One subsystem of blankName (saracardoso/Metabolic_Models), a genome-scale metabolic model of Homo sapiens: 4034 reactions and 586 genes (part 5 of 20).

- cysteine [extracellular] + methionine [cytosol] + Na+ [extracellular] → cysteine [cytosol] + methionine [extracellular] + Na+ [cytosol]. MAR05711, encoded by SLC7A6. PMID 14770309, 14770310.
- cysteine [cytosol] + Na+ [extracellular] + serine [extracellular] → cysteine [extracellular] + Na+ [cytosol] + serine [cytosol]. MAR05639, encoded by SLC7A6 or SLC1A5 or SLC1A4. PMID 14770309, 14770310.
- cysteine [extracellular] + Na+ [extracellular] + tryptophan [cytosol] → cysteine [cytosol] + Na+ [cytosol] + tryptophan [extracellular]. MAR05712, encoded by SLC7A6. PMID 14770309, 14770310.
- cysteine [cytosol] + methionine [extracellular] + Na+ [extracellular] → cysteine [extracellular] + methionine [cytosol] + Na+ [cytosol]. MAR05654, encoded by SLC7A6 or SLC7A5. PMID 14770309, 14770310.
- cysteine [extracellular] + Na+ [extracellular] + phenylalanine [cytosol] → cysteine [cytosol] + Na+ [cytosol] + phenylalanine [extracellular]. MAR05713, encoded by SLC7A6. PMID 14770309, 14770310.
- cysteine [cytosol] + Na+ [extracellular] + tryptophan [extracellular] → cysteine [extracellular] + Na+ [cytosol] + tryptophan [cytosol]. MAR05669, encoded by SLC7A6 or SLC7A5. PMID 14770309, 14770310.
- cysteine [extracellular] + Na+ [extracellular] + tyrosine [cytosol] → cysteine [cytosol] + Na+ [cytosol] + tyrosine [extracellular]. MAR05714, encoded by SLC7A6. PMID 14770309, 14770310.
- cysteine [cytosol] + Na+ [extracellular] + phenylalanine [extracellular] → cysteine [extracellular] + Na+ [cytosol] + phenylalanine [cytosol]. MAR05684, encoded by SLC7A6. PMID 14770309, 14770310.
- cysteine [extracellular] + leucine [cytosol] + Na+ [extracellular] → cysteine [cytosol] + leucine [extracellular] + Na+ [cytosol]. MAR05715, encoded by SLC7A6. PMID 14770309, 14770310.
- cysteine [cytosol] + Na+ [extracellular] + tyrosine [extracellular] → cysteine [extracellular] + Na+ [cytosol] + tyrosine [cytosol]. MAR05699, encoded by SLC7A6. PMID 14770309, 14770310.
- cysteine [extracellular] + Na+ [extracellular] + proline [cytosol] → cysteine [cytosol] + Na+ [cytosol] + proline [extracellular]. MAR05716, encoded by SLC7A6. PMID 14770309, 14770310.
- cysteine [cytosol] + leucine [extracellular] + Na+ [extracellular] → cysteine [extracellular] + leucine [cytosol] + Na+ [cytosol]. MAR05730, encoded by SLC7A6. PMID 14770309, 14770310.
- cysteine [extracellular] + Na+ [extracellular] + valine [cytosol] → cysteine [cytosol] + Na+ [cytosol] + valine [extracellular]. MAR05718, encoded by SLC7A6. PMID 14770309, 14770310.
- cysteine [cytosol] + Na+ [extracellular] + proline [extracellular] → cysteine [extracellular] + Na+ [cytosol] + proline [cytosol]. MAR05745, encoded by SLC7A6. PMID 14770309, 14770310.
- cysteine [extracellular] + Na+ [extracellular] + threonine [cytosol] → cysteine [cytosol] + Na+ [cytosol] + threonine [extracellular]. MAR05719, encoded by SLC7A6 or SLC1A5 or SLC1A4 or SLC7A11. PMID 14770309, 14770310. Closed in the default model.
- cysteine [cytosol] + Na+ [extracellular] + valine [extracellular] → cysteine [extracellular] + Na+ [cytosol] + valine [cytosol]. MAR05775, encoded by SLC7A6. PMID 14770309, 14770310.
- cysteine [extracellular] + homoserine [cytosol] + Na+ [extracellular] → cysteine [cytosol] + homoserine [extracellular] + Na+ [cytosol]. MAR05720, encoded by SLC7A6. PMID 14770309, 14770310.
- cysteine [cytosol] + Na+ [extracellular] + threonine [extracellular] → cysteine [extracellular] + Na+ [cytosol] + threonine [cytosol]. MAR05790, encoded by SLC7A6 or SLC1A5 or SLC1A4. PMID 14770309, 14770310.
- cysteine [extracellular] + isoleucine [cytosol] + Na+ [extracellular] → cysteine [cytosol] + isoleucine [extracellular] + Na+ [cytosol]. MAR05721, encoded by SLC7A6. PMID 14770309, 14770310.
- cysteine [cytosol] + homoserine [extracellular] + Na+ [extracellular] → cysteine [extracellular] + homoserine [cytosol] + Na+ [cytosol]. MAR05805, encoded by SLC7A6. PMID 14770309, 14770310.
- cysteine [extracellular] + lysine [cytosol] + Na+ [extracellular] → cysteine [cytosol] + lysine [extracellular] + Na+ [cytosol]. MAR05867, encoded by SLC7A6. PMID 14770309, 14770310.
- cysteine [cytosol] + isoleucine [extracellular] + Na+ [extracellular] → cysteine [extracellular] + isoleucine [cytosol] + Na+ [cytosol]. MAR05820, encoded by SLC7A6. PMID 14770309, 14770310.
- cysteine [extracellular] + Na+ [extracellular] + ornithine [cytosol] → cysteine [cytosol] + Na+ [cytosol] + ornithine [extracellular]. MAR05869, encoded by SLC7A6. PMID 14770309, 14770310.
- cysteine [cytosol] + lysine [extracellular] → cysteine [extracellular] + lysine [cytosol]. MAR05915, encoded by SLC7A9 and SLC7A6 and SLC3A1. PMID 14770309, 14770310.
- cysteine [extracellular] + histidine [cytosol] + Na+ [extracellular] → cysteine [cytosol] + histidine [extracellular] + Na+ [cytosol]. MAR05870, encoded by SLC7A6. PMID 14770309, 14770310.
- cysteine [cytosol] + ornithine [extracellular] → cysteine [extracellular] + ornithine [cytosol]. MAR05947, encoded by SLC7A9 and SLC7A6 and SLC3A1. PMID 14770309, 14770310.
- cysteine [extracellular] + Na+ [extracellular] → cysteine [cytosol] + Na+ [cytosol]. MAR06377, encoded by SLC6A15 or SLC1A5 or SLC1A4 or SLC38A4 or SLC6A19 or SLC6A14. PMID 12845534, 10823827, 11452978, 15632147. Closed in the default model.
- cysteine [cytosol] + histidine [extracellular] → cysteine [extracellular] + histidine [cytosol]. MAR05963, encoded by SLC7A9 and SLC7A6 and SLC3A1. PMID 14770309, 14770310.
- chloride [extracellular] + cysteine [extracellular] + 2 Na+ [extracellular] → chloride [cytosol] + cysteine [cytosol] + 2 Na+ [cytosol]. MAR09599, encoded by SLC6A9 or SLC6A14. Closed in the default model.
- cysteine [cytosol] → cysteine [mitochondria]. MAR05121, no gene assigned. PMID 911815, 12930836, 16288981.
- cysteine [extracellular] + H+ [cytosol] + Na+ [extracellular] ⇌ cysteine [cytosol] + H+ [extracellular] + Na+ [cytosol]. Transport of L-Cysteine with Symport of Sodium And Antiport of Proton by Snat5 Transporter, encoded by SLC38A5. PMID 12845534, 4652039, 18195088.
- chloride [extracellular] + cysteine [extracellular] + Na+ [extracellular] → chloride [cytosol] + cysteine [cytosol] + Na+ [cytosol]. Cysteine Transport by B0At3, encoded by CLTRN and SLC6A18. Closed in the default model.
- histidine [cytosol] → histidine [extracellular]. MAR05070, encoded by (SLC7A8 and SLC3A2) or SLC7A2 or SLC7A5 or SLC36A1 or SLC7A1 or SLC43A1 or SLC7A7 or SLC7A3 or SLC43A2. PMID 14770310, 11004451, 15465786, 16082501, 17466261, 7718542, 10049700, 10072483, 10391915, 10574970, 11311135, 11389679, 11557028, 11564694, 11742812, 11827462, 12117417, 12824232, 14574404, 7690540, 9751058, 9759917, 12883891, 16288981, 1904693, 4424190, 6432599, 9868191. Closed in the default model.
- histidine [extracellular] + Na+ [extracellular] → histidine [cytosol] + Na+ [cytosol]. MAR05333, encoded by SLC38A2 or SLC38A4 or SLC6A14. PMID 10823827, 12845534. Closed in the default model.
- histidine [cytosol] + lysine [extracellular] ⇌ histidine [extracellular] + lysine [cytosol]. MAR05580, encoded by SLC7A6 or SLC7A5. PMID 14770309, 14770310.
- H+ [cytosol] + histidine [extracellular] + 2 Na+ [extracellular] → H+ [extracellular] + histidine [cytosol] + 2 Na+ [cytosol]. MAR05335, encoded by SLC38A3. Closed in the default model.
- histidine [cytosol] + ornithine [extracellular] ⇌ histidine [extracellular] + ornithine [cytosol]. MAR05585, encoded by SLC7A6 or SLC7A5. PMID 14770309, 14770310.
- glycine [cytosol] + histidine [extracellular] → glycine [extracellular] + histidine [cytosol]. MAR05955, encoded by SLC7A9 and SLC7A6 and SLC3A1. PMID 14770309, 14770310.
- glycine [extracellular] + Na+ [extracellular] + serine [cytosol] → glycine [cytosol] + Na+ [cytosol] + serine [extracellular]. MAR05589, encoded by SLC7A6 or SLC7A5. PMID 14770309, 14770310.
- glycine [cytosol] + Na+ [extracellular] + serine [extracellular] → glycine [extracellular] + Na+ [cytosol] + serine [cytosol]. MAR05632, encoded by SLC7A6 or SLC7A5. PMID 14770309, 14770310.
- glycine [extracellular] + methionine [cytosol] + Na+ [extracellular] → glycine [cytosol] + methionine [extracellular] + Na+ [cytosol]. MAR05590, encoded by SLC7A6 or SLC7A5. PMID 14770309, 14770310.
- glycine [cytosol] + methionine [extracellular] + Na+ [extracellular] → glycine [extracellular] + methionine [cytosol] + Na+ [cytosol]. MAR05647, encoded by SLC7A6 or SLC7A5. PMID 14770309, 14770310.
- glycine [extracellular] + Na+ [extracellular] + tryptophan [cytosol] → glycine [cytosol] + Na+ [cytosol] + tryptophan [extracellular]. MAR05591, encoded by SLC7A6 or SLC7A5. PMID 14770309, 14770310.
- glycine [cytosol] + Na+ [extracellular] + tryptophan [extracellular] → glycine [extracellular] + Na+ [cytosol] + tryptophan [cytosol]. MAR05662, encoded by SLC7A6 or SLC7A5. PMID 14770309, 14770310.
- glycine [extracellular] + Na+ [extracellular] + phenylalanine [cytosol] → glycine [cytosol] + Na+ [cytosol] + phenylalanine [extracellular]. MAR05592, encoded by SLC7A6 or SLC7A5. PMID 14770309, 14770310.
- glycine [cytosol] + Na+ [extracellular] + phenylalanine [extracellular] → glycine [extracellular] + Na+ [cytosol] + phenylalanine [cytosol]. MAR05677, encoded by SLC7A6. PMID 14770309, 14770310.
- glycine [extracellular] + Na+ [extracellular] + tyrosine [cytosol] → glycine [cytosol] + Na+ [cytosol] + tyrosine [extracellular]. MAR05593, encoded by SLC7A6 or SLC7A5. PMID 14770309, 14770310.
- glycine [cytosol] + Na+ [extracellular] + tyrosine [extracellular] → glycine [extracellular] + Na+ [cytosol] + tyrosine [cytosol]. MAR05692, encoded by SLC7A6. PMID 14770309, 14770310.
- glycine [extracellular] + leucine [cytosol] + Na+ [extracellular] → glycine [cytosol] + leucine [extracellular] + Na+ [cytosol]. MAR05595, encoded by SLC7A6 or SLC7A5. PMID 14770309, 14770310.
- glycine [cytosol] + leucine [extracellular] + Na+ [extracellular] → glycine [extracellular] + leucine [cytosol] + Na+ [cytosol]. MAR05722, encoded by SLC7A6. PMID 14770309, 14770310.
- glycine [extracellular] + Na+ [extracellular] + proline [cytosol] → glycine [cytosol] + Na+ [cytosol] + proline [extracellular]. MAR05596, encoded by SLC7A6 or SLC7A5. PMID 14770309, 14770310.
- glycine [cytosol] + Na+ [extracellular] + proline [extracellular] → glycine [extracellular] + Na+ [cytosol] + proline [cytosol]. MAR05737, encoded by SLC7A6. PMID 14770309, 14770310.
- glycine [extracellular] + Na+ [extracellular] + valine [cytosol] → glycine [cytosol] + Na+ [cytosol] + valine [extracellular]. MAR05598, encoded by SLC7A6 or SLC7A5. PMID 14770309, 14770310.
- glycine [cytosol] + Na+ [extracellular] + valine [extracellular] → glycine [extracellular] + Na+ [cytosol] + valine [cytosol]. MAR05767, encoded by SLC7A6. PMID 14770309, 14770310.
- glycine [extracellular] + Na+ [extracellular] + threonine [cytosol] → glycine [cytosol] + Na+ [cytosol] + threonine [extracellular]. MAR05599, encoded by SLC7A6 or SLC7A5. PMID 14770309, 14770310.
- glycine [cytosol] + Na+ [extracellular] + threonine [extracellular] → glycine [extracellular] + Na+ [cytosol] + threonine [cytosol]. MAR05782, encoded by SLC7A6. PMID 14770309, 14770310.
- glycine [extracellular] + homoserine [cytosol] + Na+ [extracellular] → glycine [cytosol] + homoserine [extracellular] + Na+ [cytosol]. MAR05600, encoded by SLC7A6 or SLC7A5. PMID 14770309, 14770310.
- glycine [cytosol] + homoserine [extracellular] + Na+ [extracellular] → glycine [extracellular] + homoserine [cytosol] + Na+ [cytosol]. MAR05797, encoded by SLC7A6. PMID 14770309, 14770310.
- glycine [extracellular] + isoleucine [cytosol] + Na+ [extracellular] → glycine [cytosol] + isoleucine [extracellular] + Na+ [cytosol]. MAR05601, encoded by SLC7A6 or SLC7A5. PMID 14770309, 14770310.
- glycine [cytosol] + isoleucine [extracellular] + Na+ [extracellular] → glycine [extracellular] + isoleucine [cytosol] + Na+ [cytosol]. MAR05812, encoded by SLC7A6. PMID 14770309, 14770310.
- glycine [extracellular] + lysine [cytosol] + Na+ [extracellular] → glycine [cytosol] + lysine [extracellular] + Na+ [cytosol]. MAR05827, encoded by SLC7A6. PMID 14770309, 14770310.
- glycine [cytosol] + lysine [extracellular] → glycine [extracellular] + lysine [cytosol]. MAR05907, encoded by SLC7A9 and SLC7A6 and SLC3A1. PMID 14770309, 14770310.
- glycine [extracellular] + Na+ [extracellular] + ornithine [cytosol] → glycine [cytosol] + Na+ [cytosol] + ornithine [extracellular]. MAR05829, encoded by SLC7A6. PMID 14770309, 14770310.
- glycine [cytosol] + ornithine [extracellular] → glycine [extracellular] + ornithine [cytosol]. MAR05939, encoded by SLC7A9 and SLC7A6 and SLC3A1. PMID 14770309, 14770310.
- glycine [extracellular] + histidine [cytosol] + Na+ [extracellular] → glycine [cytosol] + histidine [extracellular] + Na+ [cytosol]. MAR05830, encoded by SLC7A6. PMID 14770309, 14770310.
- D-alanine [cytosol] + glycine [extracellular] ⇌ D-alanine [extracellular] + glycine [cytosol]. MAR07644, encoded by SLC7A10 and SLC3A2.
- D-alanine [extracellular] + H+ [extracellular] → D-alanine [cytosol] + H+ [cytosol]. MAR07645, encoded by SLC36A1. Closed in the default model.
- D-alanine [cytosol] + glutamine [extracellular] → D-alanine [extracellular] + glutamine [cytosol]. MAR07643, encoded by SLC7A10 and SLC3A2. Closed in the default model.
- D-alanine [extracellular] → D-alanine [cytosol]. MAR09190, encoded by SLC7A10 and SLC3A2. Closed in the default model.
- D-alanine [cytosol] → D-alanine [peroxisome]. MAR07646, encoded by SLC36A1. Closed in the default model.
- glutamine [cytosol] + leucine [extracellular] + Na+ [extracellular] → glutamine [extracellular] + leucine [cytosol] + Na+ [cytosol]. MAR05724, encoded by SLC7A6. PMID 14770309, 14770310.
- glutamine [extracellular] + leucine [cytosol] + Na+ [extracellular] → glutamine [cytosol] + leucine [extracellular] + Na+ [cytosol]. MAR05625, encoded by SLC7A6 or SLC7A5. PMID 14770309, 14770310.
- glutamine [cytosol] + Na+ [extracellular] + proline [extracellular] → glutamine [extracellular] + Na+ [cytosol] + proline [cytosol]. MAR05739, encoded by SLC7A6. PMID 14770309, 14770310.
- glutamine [extracellular] + Na+ [extracellular] + proline [cytosol] → glutamine [cytosol] + Na+ [cytosol] + proline [extracellular]. MAR05626, encoded by SLC7A6 or SLC7A5. PMID 14770309, 14770310.
- glutamine [cytosol] + Na+ [extracellular] + valine [extracellular] → glutamine [extracellular] + Na+ [cytosol] + valine [cytosol]. MAR05769, encoded by SLC7A6. PMID 14770309, 14770310.
- glutamine [extracellular] + Na+ [extracellular] + valine [cytosol] → glutamine [cytosol] + Na+ [cytosol] + valine [extracellular]. MAR05628, encoded by SLC7A6 or SLC7A5. PMID 14770309, 14770310.
- glutamine [cytosol] + Na+ [extracellular] + threonine [extracellular] → glutamine [extracellular] + Na+ [cytosol] + threonine [cytosol]. MAR05784, encoded by SLC7A6 or SLC1A5. PMID 14770309, 14770310.
- glutamine [extracellular] + Na+ [extracellular] + threonine [cytosol] → glutamine [cytosol] + Na+ [cytosol] + threonine [extracellular]. MAR05629, encoded by SLC7A6 or SLC1A5. PMID 14770309, 14770310.
- glutamine [cytosol] + homoserine [extracellular] + Na+ [extracellular] → glutamine [extracellular] + homoserine [cytosol] + Na+ [cytosol]. MAR05799, encoded by SLC7A6. PMID 14770309, 14770310.
- glutamine [extracellular] + homoserine [cytosol] + Na+ [extracellular] → glutamine [cytosol] + homoserine [extracellular] + Na+ [cytosol]. MAR05630, encoded by SLC7A6 or SLC7A5. PMID 14770309, 14770310.
- glutamine [cytosol] + isoleucine [extracellular] + Na+ [extracellular] → glutamine [extracellular] + isoleucine [cytosol] + Na+ [cytosol]. MAR05814, encoded by SLC7A6. PMID 14770309, 14770310.
- glutamine [extracellular] + isoleucine [cytosol] + Na+ [extracellular] → glutamine [cytosol] + isoleucine [extracellular] + Na+ [cytosol]. MAR05631, encoded by SLC7A6 or SLC7A5. PMID 14770309, 14770310.
- glutamine [cytosol] + lysine [extracellular] → glutamine [extracellular] + lysine [cytosol]. MAR05909, encoded by SLC7A9 and SLC7A6 and SLC3A1. PMID 14770309, 14770310.
- glutamine [extracellular] + lysine [cytosol] + Na+ [extracellular] → glutamine [cytosol] + lysine [extracellular] + Na+ [cytosol]. MAR05837, encoded by SLC7A6. PMID 14770309, 14770310.
- glutamine [cytosol] + ornithine [extracellular] → glutamine [extracellular] + ornithine [cytosol]. MAR05941, encoded by SLC7A9 and SLC7A6 and SLC3A1. PMID 14770309, 14770310.
- glutamine [extracellular] + Na+ [extracellular] + ornithine [cytosol] → glutamine [cytosol] + Na+ [cytosol] + ornithine [extracellular]. MAR05839, encoded by SLC7A6. PMID 14770309, 14770310.
- glutamine [cytosol] + histidine [extracellular] → glutamine [extracellular] + histidine [cytosol]. MAR05957, encoded by SLC7A9 and SLC7A6 and SLC3A1. PMID 14770309, 14770310.
- glutamine [extracellular] + histidine [cytosol] + Na+ [extracellular] → glutamine [cytosol] + histidine [extracellular] + Na+ [cytosol]. MAR05840, encoded by SLC7A6. PMID 14770309, 14770310.
- glutamine [cytosol] + H+ [inner mitochondria] → glutamine [mitochondria] + H+ [mitochondria]. MAR05101, no gene assigned. PMID 11004451, 2015813. Closed in the default model.
- glutamine [mitochondria] + H+ [inner mitochondria] → glutamine [cytosol] + H+ [mitochondria]. MAR05102, no gene assigned. Closed in the default model.
- glutamine [cytosol] → glutamine [mitochondria]. L-Glutamine Transport via Electroneutral Transporter, no gene assigned.
- histidine [extracellular] + serine [cytosol] → histidine [cytosol] + serine [extracellular]. MAR05958, encoded by SLC7A9 and SLC7A6 and SLC3A1. PMID 14770309, 14770310.
- histidine [cytosol] + Na+ [extracellular] + serine [extracellular] → histidine [extracellular] + Na+ [cytosol] + serine [cytosol]. MAR05845, encoded by SLC7A6. PMID 14770309, 14770310.
- histidine [extracellular] + methionine [cytosol] → histidine [cytosol] + methionine [extracellular]. MAR05959, encoded by SLC7A9 and SLC7A6 and SLC3A1. PMID 14770309, 14770310.
- histidine [cytosol] + methionine [extracellular] + Na+ [extracellular] → histidine [extracellular] + methionine [cytosol] + Na+ [cytosol]. MAR05850, encoded by SLC7A6. PMID 14770309, 14770310.
- histidine [extracellular] + tryptophan [cytosol] → histidine [cytosol] + tryptophan [extracellular]. MAR05960, encoded by SLC7A9 and SLC7A6 and SLC3A1. PMID 14770309, 14770310.
- histidine [cytosol] + Na+ [extracellular] + tryptophan [extracellular] → histidine [extracellular] + Na+ [cytosol] + tryptophan [cytosol]. MAR05855, encoded by SLC7A6. PMID 14770309, 14770310.
- histidine [extracellular] + phenylalanine [cytosol] → histidine [cytosol] + phenylalanine [extracellular]. MAR05961, encoded by SLC7A9 and SLC7A6 and SLC3A1. PMID 14770309, 14770310.
- histidine [cytosol] + Na+ [extracellular] + phenylalanine [extracellular] → histidine [extracellular] + Na+ [cytosol] + phenylalanine [cytosol]. MAR05860, encoded by SLC7A6. PMID 14770309, 14770310.
- histidine [extracellular] + tyrosine [cytosol] → histidine [cytosol] + tyrosine [extracellular]. MAR05962, encoded by SLC7A9 and SLC7A6 and SLC3A1. PMID 14770309, 14770310.
- histidine [cytosol] + Na+ [extracellular] + tyrosine [extracellular] → histidine [extracellular] + Na+ [cytosol] + tyrosine [cytosol]. MAR05865, encoded by SLC7A6. PMID 14770309, 14770310.
- histidine [extracellular] + leucine [cytosol] → histidine [cytosol] + leucine [extracellular]. MAR05964, encoded by SLC7A9 and SLC7A6 and SLC3A1. PMID 14770309, 14770310.
- histidine [cytosol] + leucine [extracellular] + Na+ [extracellular] → histidine [extracellular] + leucine [cytosol] + Na+ [cytosol]. MAR05875, encoded by SLC7A6. PMID 14770309, 14770310.
- histidine [extracellular] + proline [cytosol] → histidine [cytosol] + proline [extracellular]. MAR05965, encoded by SLC7A9 and SLC7A6 and SLC3A1. PMID 14770309, 14770310.
- histidine [cytosol] + Na+ [extracellular] + proline [extracellular] → histidine [extracellular] + Na+ [cytosol] + proline [cytosol]. MAR05880, encoded by SLC7A6. PMID 14770309, 14770310.
- histidine [extracellular] + valine [cytosol] → histidine [cytosol] + valine [extracellular]. MAR05967, encoded by SLC7A9 and SLC7A6 and SLC3A1. PMID 14770309, 14770310.
- histidine [cytosol] + Na+ [extracellular] + valine [extracellular] → histidine [extracellular] + Na+ [cytosol] + valine [cytosol]. MAR05890, encoded by SLC7A6. PMID 14770309, 14770310.
- histidine [extracellular] + threonine [cytosol] → histidine [cytosol] + threonine [extracellular]. MAR05968, encoded by SLC7A9 and SLC7A6 and SLC3A1. PMID 14770309, 14770310.
- histidine [cytosol] + Na+ [extracellular] + threonine [extracellular] → histidine [extracellular] + Na+ [cytosol] + threonine [cytosol]. MAR05895, encoded by SLC7A6. PMID 14770309, 14770310.
- histidine [extracellular] + homoserine [cytosol] → histidine [cytosol] + homoserine [extracellular]. MAR05969, encoded by SLC7A9 and SLC7A6 and SLC3A1. PMID 14770309, 14770310.
- histidine [cytosol] + homoserine [extracellular] + Na+ [extracellular] → histidine [extracellular] + homoserine [cytosol] + Na+ [cytosol]. MAR05900, encoded by SLC7A6. PMID 14770309, 14770310.
- histidine [extracellular] + isoleucine [cytosol] → histidine [cytosol] + isoleucine [extracellular]. MAR05970, encoded by SLC7A9 and SLC7A6 and SLC3A1. PMID 14770309, 14770310.
- histidine [cytosol] + isoleucine [extracellular] + Na+ [extracellular] → histidine [extracellular] + isoleucine [cytosol] + Na+ [cytosol]. MAR05905, encoded by SLC7A6. PMID 14770309, 14770310.
- H+ [cytosol] + histidine [extracellular] + Na+ [extracellular] → H+ [extracellular] + histidine [cytosol] + Na+ [cytosol]. MAR06384, encoded by SLC38A5 or SLC38A2 or SLC6A14. PMID 12845534. Closed in the default model.
- H+ [cytosol] + histidine [cytosol] + lysine [mitochondria] → H+ [mitochondria] + histidine [mitochondria] + lysine [cytosol]. MAR06303, encoded by SLC25A2. PMID 14598172. Closed in the default model.
- histidine [mitochondria] + lysine [cytosol] + H+ [inner mitochondria] → H+ [mitochondria] + histidine [cytosol] + lysine [mitochondria]. MAR06304, encoded by SLC25A2. PMID 14598172. Closed in the default model.
- H+ [cytosol] + histidine [cytosol] + ornithine [mitochondria] → H+ [mitochondria] + histidine [mitochondria] + ornithine [cytosol]. MAR06313, encoded by SLC25A15 or SLC25A2. PMID 14598172. Closed in the default model.
- histidine [mitochondria] + ornithine [cytosol] + H+ [inner mitochondria] → H+ [mitochondria] + histidine [cytosol] + ornithine [mitochondria]. MAR06314, encoded by SLC25A15 or SLC25A2. PMID 14598172. Closed in the default model.
- citrulline [mitochondria] + histidine [cytosol] + H+ [inner mitochondria] → citrulline [cytosol] + H+ [mitochondria] + histidine [mitochondria]. MAR06316, encoded by SLC25A2. PMID 14598172. Closed in the default model.
- citrulline [cytosol] + H+ [cytosol] + lysine [mitochondria] → citrulline [mitochondria] + H+ [mitochondria] + lysine [cytosol]. MAR06305, encoded by SLC25A2. PMID 14598172. Closed in the default model.
- citrulline [mitochondria] + lysine [cytosol] + H+ [inner mitochondria] → citrulline [cytosol] + H+ [mitochondria] + lysine [mitochondria]. MAR06306, encoded by SLC25A2. PMID 14598172. Closed in the default model.
- citrulline [cytosol] + histidine [mitochondria] + H+ [inner mitochondria] → citrulline [mitochondria] + H+ [mitochondria] + histidine [cytosol]. MAR06315, encoded by SLC25A2. PMID 14598172. Closed in the default model.
- citrulline [mitochondria] + ornithine [cytosol] + H+ [inner mitochondria] → citrulline [cytosol] + H+ [mitochondria] + ornithine [mitochondria]. MAR06317, encoded by SLC25A15 or SLC25A2. PMID 14598172. Closed in the default model.
- citrulline [cytosol] + H+ [cytosol] + ornithine [mitochondria] → citrulline [mitochondria] + H+ [mitochondria] + ornithine [cytosol]. MAR06318, encoded by SLC25A15 or SLC25A2. PMID 14598172. Closed in the default model.
- citrulline [mitochondria] + H+ [inner mitochondria] → citrulline [cytosol] + H+ [mitochondria]. MAR06327, encoded by SLC25A15 or SLC25A2. PMID 14598172, 8132483. Closed in the default model.
- citrulline [cytosol] + ornithine [extracellular] → citrulline [extracellular] + ornithine [cytosol]. Amino Acid-Polyamine-Organocation (Apc) Tcdb:2.A.3.8.15, encoded by SLC7A9. PMID 14770309, 14770310. Closed in the default model.
- lysine [cytosol] + ornithine [extracellular] ⇌ lysine [extracellular] + ornithine [cytosol]. MAR05579, encoded by SLC7A6 or SLC7A5. PMID 14770309, 14770310.
- lysine [extracellular] → lysine [cytosol]. MAR05071, encoded by SLC7A2 or SLC38A4 or SLC7A1 or SLC7A3. PMID 17466261, 7718542, 10049700, 10072483, 10391915, 10574970, 11004451, 11311135, 11389679, 11557028, 11564694, 11742812, 11827462, 12117417, 12824232, 14574404, 14770310, 7690540, 9751058, 9759917, 12883891, 16288981, 1904693, 4424190, 6432599, 9868191, 15465786, 16082501. Closed in the default model.
- lysine [cytosol] + Na+ [extracellular] + serine [extracellular] → lysine [extracellular] + Na+ [cytosol] + serine [cytosol]. MAR05842, encoded by SLC7A6 or SLC3A1 or SLC7A7. PMID 14770309, 14770310. Closed in the default model.
- lysine [extracellular] + serine [cytosol] → lysine [cytosol] + serine [extracellular]. MAR05910, encoded by SLC7A9 and SLC7A6 and SLC3A1. PMID 14770309, 14770310.
- lysine [cytosol] + methionine [extracellular] + Na+ [extracellular] → lysine [extracellular] + methionine [cytosol] + Na+ [cytosol]. MAR05847, encoded by SLC7A6. PMID 14770309, 14770310.
- lysine [extracellular] + methionine [cytosol] → lysine [cytosol] + methionine [extracellular]. MAR05911, encoded by SLC7A9 and SLC7A6 and SLC3A1. PMID 14770309, 14770310.
- lysine [cytosol] + Na+ [extracellular] + tryptophan [extracellular] → lysine [extracellular] + Na+ [cytosol] + tryptophan [cytosol]. MAR05852, encoded by SLC7A6. PMID 14770309, 14770310.
- lysine [extracellular] + tryptophan [cytosol] → lysine [cytosol] + tryptophan [extracellular]. MAR05912, encoded by SLC7A9 and SLC7A6 and SLC3A1. PMID 14770309, 14770310.
- lysine [cytosol] + Na+ [extracellular] + phenylalanine [extracellular] → lysine [extracellular] + Na+ [cytosol] + phenylalanine [cytosol]. MAR05857, encoded by SLC7A6. PMID 14770309, 14770310.
- lysine [extracellular] + phenylalanine [cytosol] → lysine [cytosol] + phenylalanine [extracellular]. MAR05913, encoded by SLC7A9 and SLC7A6 and SLC3A1. PMID 14770309, 14770310.
- lysine [cytosol] + Na+ [extracellular] + tyrosine [extracellular] → lysine [extracellular] + Na+ [cytosol] + tyrosine [cytosol]. MAR05862, encoded by SLC7A6. PMID 14770309, 14770310.
- lysine [extracellular] + tyrosine [cytosol] → lysine [cytosol] + tyrosine [extracellular]. MAR05914, encoded by SLC7A9 and SLC7A6 and SLC3A1. PMID 14770309, 14770310.
- leucine [extracellular] + lysine [cytosol] + Na+ [extracellular] → leucine [cytosol] + lysine [extracellular] + Na+ [cytosol]. MAR05872, encoded by SLC7A6. PMID 14770309, 14770310.
- leucine [cytosol] → leucine [extracellular]. MAR05085, encoded by (SLC7A8 and SLC3A2) or SLC7A2 or SLC7A5 or SLC36A1 or SLC7A1 or SLC43A1 or SLC7A7 or SLC7A3 or SLC43A2. PMID 12930836, 16288981, 911815, 10049700, 10574970, 11389679, 11557028, 11564694, 12824232, 14574404. Closed in the default model.
- leucine [extracellular] + Na+ [extracellular] → leucine [cytosol] + Na+ [cytosol]. MAR05315, encoded by SLC7A2 or SLC6A15 or SLC38A1 or SLC38A2 or SLC38A4 or SLC7A1 or SLC7A3 or SLC3A2 or SLC6A19 or SLC6A14. PMID 12930836, 17322374. Closed in the default model.
- leucine [cytosol] + serine [extracellular] ⇌ leucine [extracellular] + serine [cytosol]. MAR05505, encoded by SLC7A5. PMID 14770309, 14770310.
- leucine [cytosol] + methionine [extracellular] ⇌ leucine [extracellular] + methionine [cytosol]. MAR05516, encoded by SLC7A5 and SLC3A2. PMID 14770309, 14770310.
- leucine [cytosol] + tryptophan [extracellular] ⇌ leucine [extracellular] + tryptophan [cytosol]. MAR05526, encoded by SLC7A5. PMID 14770309, 14770310.
- leucine [cytosol] + tyrosine [extracellular] ⇌ leucine [extracellular] + tyrosine [cytosol]. MAR05543, encoded by SLC7A5. PMID 14770309, 14770310.
- leucine [cytosol] + proline [extracellular] ⇌ leucine [extracellular] + proline [cytosol]. MAR05557, encoded by SLC7A5. PMID 14770309, 14770310.
- leucine [cytosol] + valine [extracellular] ⇌ leucine [extracellular] + valine [cytosol]. MAR05559, encoded by SLC7A5. PMID 14770309, 14770310.
- leucine [cytosol] + threonine [extracellular] ⇌ leucine [extracellular] + threonine [cytosol]. MAR05560, encoded by SLC7A5. PMID 14770309, 14770310.
- homoserine [cytosol] + leucine [extracellular] ⇌ homoserine [extracellular] + leucine [cytosol]. MAR05561, encoded by SLC7A5. PMID 14770309, 14770310.
- homoserine [cytosol] ⇌ homoserine [extracellular]. MAR05441, encoded by SLC43A1. PMID 12930836, 16288981, 911815, 10049700, 10574970, 11389679, 11557028, 11564694, 12824232, 14574404.
- homoserine [cytosol] + serine [extracellular] ⇌ homoserine [extracellular] + serine [cytosol]. MAR05510, encoded by SLC7A5. PMID 14770309, 14770310.
- homoserine [cytosol] + methionine [extracellular] ⇌ homoserine [extracellular] + methionine [cytosol]. MAR05521, encoded by SLC7A5. PMID 14770309, 14770310.
- homoserine [cytosol] + tyrosine [extracellular] ⇌ homoserine [extracellular] + tyrosine [cytosol]. MAR05548, encoded by SLC7A5. PMID 14770309, 14770310.
- homoserine [cytosol] + proline [extracellular] ⇌ homoserine [extracellular] + proline [cytosol]. MAR05566, encoded by SLC7A5. PMID 14770309, 14770310.
- homoserine [cytosol] + valine [extracellular] ⇌ homoserine [extracellular] + valine [cytosol]. MAR05573, encoded by SLC7A5. PMID 14770309, 14770310.
- homoserine [cytosol] + threonine [extracellular] ⇌ homoserine [extracellular] + threonine [cytosol]. MAR05575, encoded by SLC7A5. PMID 14770309, 14770310.
- homoserine [cytosol] + isoleucine [extracellular] ⇌ homoserine [extracellular] + isoleucine [cytosol]. MAR05577, encoded by SLC7A5. PMID 14770309, 14770310.
- homoserine [extracellular] + Na+ [extracellular] + serine [cytosol] → homoserine [cytosol] + Na+ [cytosol] + serine [extracellular]. MAR05800, encoded by SLC7A6. PMID 14770309, 14770310.
- homoserine [cytosol] + tryptophan [extracellular] → homoserine [extracellular] + tryptophan [cytosol]. MAR05531, encoded by SLC7A5 or ABCA1. PMID 14770309, 14770310. Closed in the default model.
- homoserine [extracellular] + methionine [cytosol] + Na+ [extracellular] → homoserine [cytosol] + methionine [extracellular] + Na+ [cytosol]. MAR05801, encoded by SLC7A6. PMID 14770309, 14770310.
- homoserine [cytosol] + phenylalanine [extracellular] → homoserine [extracellular] + phenylalanine [cytosol]. MAR05540, encoded by SLC7A5 or ABCA1. PMID 14770309, 14770310. Closed in the default model.
- homoserine [extracellular] + Na+ [extracellular] + tryptophan [cytosol] → homoserine [cytosol] + Na+ [cytosol] + tryptophan [extracellular]. MAR05802, encoded by SLC7A6. PMID 14770309, 14770310.
- homoserine [cytosol] + Na+ [extracellular] + serine [extracellular] → homoserine [extracellular] + Na+ [cytosol] + serine [cytosol]. MAR05645, encoded by SLC7A6 or SLC7A5. PMID 14770309, 14770310.
- homoserine [extracellular] + Na+ [extracellular] + phenylalanine [cytosol] → homoserine [cytosol] + Na+ [cytosol] + phenylalanine [extracellular]. MAR05803, encoded by SLC7A6. PMID 14770309, 14770310.
- homoserine [cytosol] + methionine [extracellular] + Na+ [extracellular] → homoserine [extracellular] + methionine [cytosol] + Na+ [cytosol]. MAR05660, encoded by SLC7A6 or SLC7A5. PMID 14770309, 14770310.
- homoserine [extracellular] + Na+ [extracellular] + tyrosine [cytosol] → homoserine [cytosol] + Na+ [cytosol] + tyrosine [extracellular]. MAR05804, encoded by SLC7A6. PMID 14770309, 14770310.
- homoserine [cytosol] + Na+ [extracellular] + tryptophan [extracellular] → homoserine [extracellular] + Na+ [cytosol] + tryptophan [cytosol]. MAR05675, encoded by SLC7A6 or SLC7A5. PMID 14770309, 14770310.
- homoserine [extracellular] + leucine [cytosol] + Na+ [extracellular] → homoserine [cytosol] + leucine [extracellular] + Na+ [cytosol]. MAR05806, encoded by SLC7A6. PMID 14770309, 14770310.
- homoserine [cytosol] + Na+ [extracellular] + phenylalanine [extracellular] → homoserine [extracellular] + Na+ [cytosol] + phenylalanine [cytosol]. MAR05690, encoded by SLC7A6. PMID 14770309, 14770310.
- homoserine [extracellular] + Na+ [extracellular] + proline [cytosol] → homoserine [cytosol] + Na+ [cytosol] + proline [extracellular]. MAR05807, encoded by SLC7A6. PMID 14770309, 14770310.
- homoserine [cytosol] + Na+ [extracellular] + tyrosine [extracellular] → homoserine [extracellular] + Na+ [cytosol] + tyrosine [cytosol]. MAR05705, encoded by SLC7A6. PMID 14770309, 14770310.
- homoserine [extracellular] + Na+ [extracellular] + valine [cytosol] → homoserine [cytosol] + Na+ [cytosol] + valine [extracellular]. MAR05809, encoded by SLC7A6. PMID 14770309, 14770310.
- homoserine [cytosol] + leucine [extracellular] + Na+ [extracellular] → homoserine [extracellular] + leucine [cytosol] + Na+ [cytosol]. MAR05735, encoded by SLC7A6. PMID 14770309, 14770310.
- homoserine [extracellular] + Na+ [extracellular] + threonine [cytosol] → homoserine [cytosol] + Na+ [cytosol] + threonine [extracellular]. MAR05810, encoded by SLC7A6. PMID 14770309, 14770310.
- homoserine [cytosol] + Na+ [extracellular] + proline [extracellular] → homoserine [extracellular] + Na+ [cytosol] + proline [cytosol]. MAR05750, encoded by SLC7A6. PMID 14770309, 14770310.
- homoserine [extracellular] + isoleucine [cytosol] + Na+ [extracellular] → homoserine [cytosol] + isoleucine [extracellular] + Na+ [cytosol]. MAR05811, encoded by SLC7A6. PMID 14770309, 14770310.
- homoserine [cytosol] + Na+ [extracellular] + valine [extracellular] → homoserine [extracellular] + Na+ [cytosol] + valine [cytosol]. MAR05780, encoded by SLC7A6. PMID 14770309, 14770310.
- homoserine [extracellular] + lysine [cytosol] + Na+ [extracellular] → homoserine [cytosol] + lysine [extracellular] + Na+ [cytosol]. MAR05897, encoded by SLC7A6. PMID 14770309, 14770310.
- homoserine [cytosol] + Na+ [extracellular] + threonine [extracellular] → homoserine [extracellular] + Na+ [cytosol] + threonine [cytosol]. MAR05795, encoded by SLC7A6. PMID 14770309, 14770310.
- homoserine [extracellular] + Na+ [extracellular] + ornithine [cytosol] → homoserine [cytosol] + Na+ [cytosol] + ornithine [extracellular]. MAR05899, encoded by SLC7A6. PMID 14770309, 14770310.
- homoserine [cytosol] + isoleucine [extracellular] + Na+ [extracellular] → homoserine [extracellular] + isoleucine [cytosol] + Na+ [cytosol]. MAR05826, encoded by SLC7A6. PMID 14770309, 14770310.
- homoserine [extracellular] + Na+ [extracellular] → homoserine [cytosol] + Na+ [cytosol]. MAR06379, encoded by SLC7A2 or SLC7A1 or SLC7A3. PMID 12845534, 10823827, 11452978, 15632147. Closed in the default model.
- homoserine [cytosol] + lysine [extracellular] → homoserine [extracellular] + lysine [cytosol]. MAR05921, encoded by SLC7A9 and SLC7A6 and SLC3A1. PMID 14770309, 14770310.
- H+ [cytosol] + homoserine [extracellular] + Na+ [extracellular] → H+ [extracellular] + homoserine [cytosol] + Na+ [cytosol]. MAR06383, encoded by SLC7A2 or SLC7A1 or SLC7A3. PMID 12845534. Closed in the default model.
- homoserine [cytosol] + ornithine [extracellular] → homoserine [extracellular] + ornithine [cytosol]. MAR05953, encoded by SLC7A9 and SLC7A6 and SLC3A1. PMID 14770309, 14770310.
- Na+ [extracellular] + ornithine [cytosol] + serine [extracellular] → Na+ [cytosol] + ornithine [extracellular] + serine [cytosol]. MAR05844, encoded by SLC7A6. PMID 14770309, 14770310.
- ornithine [extracellular] → ornithine [cytosol]. MAR05094, encoded by SLC7A2 or SLC38A4 or SLC7A1 or SLC7A3. PMID 14770310, 11004451, 15465786, 16082501, 17466261, 7718542, 10049700, 10072483, 10391915, 10574970, 11311135, 11389679, 11557028, 11564694, 11742812, 11827462, 12117417, 12824232, 14574404, 7690540, 9751058, 9759917, 12883891, 16288981, 1904693, 4424190, 6432599, 9868191. Closed in the default model.
- methionine [extracellular] + Na+ [extracellular] + ornithine [cytosol] → methionine [cytosol] + Na+ [cytosol] + ornithine [extracellular]. MAR05849, encoded by SLC7A6. PMID 14770309, 14770310.
- methionine [cytosol] + serine [extracellular] ⇌ methionine [extracellular] + serine [cytosol]. MAR05500, encoded by SLC7A5. PMID 14770309, 14770310.
- methionine [cytosol] + tryptophan [extracellular] ⇌ methionine [extracellular] + tryptophan [cytosol]. MAR05512, encoded by SLC7A5. PMID 14770309, 14770310.
- methionine [cytosol] + phenylalanine [extracellular] ⇌ methionine [extracellular] + phenylalanine [cytosol]. MAR05513, encoded by SLC7A5. PMID 14770309, 14770310.
- methionine [cytosol] + tyrosine [extracellular] ⇌ methionine [extracellular] + tyrosine [cytosol]. MAR05514, encoded by SLC7A5. PMID 14770309, 14770310.
- methionine [cytosol] + proline [extracellular] ⇌ methionine [extracellular] + proline [cytosol]. MAR05517, encoded by SLC7A5. PMID 14770309, 14770310.
- methionine [cytosol] + valine [extracellular] ⇌ methionine [extracellular] + valine [cytosol]. MAR05519, encoded by SLC7A5. PMID 14770309, 14770310.
- methionine [cytosol] + threonine [extracellular] ⇌ methionine [extracellular] + threonine [cytosol]. MAR05520, encoded by SLC7A5. PMID 14770309, 14770310.
- isoleucine [cytosol] + methionine [extracellular] ⇌ isoleucine [extracellular] + methionine [cytosol]. MAR05522, encoded by SLC7A5. PMID 14770309, 14770310.

Subsystem: Transport reactions